Organism: Bos taurus
Category: Metabolite Pathway / Metabolic
Propagated by homology from SMP0026498

Summary:
A triglyceride (TG, triacylglycerol, TAG, or triacylglyceride) is an ester derived from glycerol and three fatty acids. Triglycerides are the main constituents of body fat in humans and other animals, as well as vegetable fat. They are also present in the blood to enable the bidirectional transference of adipose fat and blood glucose from the liver, and are a major component of human skin oils (Wikipedia). De novo biosynthesis of triglycerides is also known as the phosphatidic acid pathway, and it is mainly associated with the liver and adipose tissue. All membrane-localized enzymes are coloured dark green in the image. First, dihydroxyacetone phosphate (or glycerone phosphate) from glycolysis is used by the cytosolic enzyme glycerol-3-phosphate dehydrogenase [NAD(+)] to synthesize sn-glycerol 3-phosphate. Second, the mitochondrial outer membrane enzyme glycerol-3-phosphate acyltransferase esterifies an acyl-group to the sn-1 position of sn-glycerol 3-phosphate to form 1-acyl-sn-glycerol 3-phosphate (lysophosphatidic acid or LPA). The next three steps are localized to the endoplasmic reticulum membrane. The enzyme 1-acyl-sn-glycerol-3-phosphate acyltransferase converts LPA into phosphatidic acid (1,2-diacyl-sn-glycerol 3-phosphate) by esterifying an acyl-group to the sn-2 position of the glycerol backbone. Next, magnesium-dependent phosphatidate phosphatase catalyzes the conversion of phosphatidic acid into diacylglycerol. Last, the enzyme diacylglycerol O-acyltransferase synthesizes triacylglycerol from diacylglycerol and a fatty acyl-CoA.

Steps:
1. NADH + Dihydroxyacetone phosphate + Hydrogen Ion => NAD + Glycerol 3-phosphate; enzyme: Glycerol-3-phosphate dehydrogenase [NAD(+)], cytoplasmic (GPD1)
2. Docosanoyl-CoA + Glycerol 3-phosphate => Coenzyme A + LPA(22:0/0:0); enzyme: Dihydroxyacetone phosphate acyltransferase (GNPAT)
3. Transport: LPA(22:0/0:0) [Mitochondrial Outer Membrane] => LPA(22:0/0:0) [Endoplasmic Reticulum Membrane]
4. Heptadecanoyl-CoA + LPA(22:0/0:0) => Coenzyme A + PA(22:0/17:0); enzyme: 1-acyl-sn-glycerol-3-phosphate acyltransferase alpha (AGPAT1)
5. Water + PA(22:0/17:0) => Phosphate + DG(22:0/17:0/0:0); enzyme: Lipin 1 (LPIN1)
6. Octanoyl-CoA + DG(22:0/17:0/0:0) => Coenzyme A + TG(22:0/17:0/8:0); enzyme: Diacylglycerol O-acyltransferase 1 (DGAT1)

Linked pathways:
Glycolysis via Dihydroxyacetone phosphate

Proteins:
Glycerol-3-phosphate dehydrogenase [NAD(+)], cytoplasmic (GPD1, Q5EA88); Dihydroxyacetone phosphate acyltransferase (GNPAT, A4IF87); Lipin 1 (LPIN1, E1BPE8); Diacylglycerol O-acyltransferase 1 (DGAT1, Q8MK44); 1-acyl-sn-glycerol-3-phosphate acyltransferase alpha (AGPAT1, Q95JH2)

Metabolites:
Coenzyme A; DG(22:0/17:0/0:0); Dihydroxyacetone phosphate; Docosanoyl-CoA; Glycerol 3-phosphate; Heptadecanoyl-CoA; Hydrogen Ion; LPA(22:0/0:0); NAD; NADH; Octanoyl-CoA; PA(22:0/17:0); Phosphate; TG(22:0/17:0/8:0); Water

References:
PMID 8944226, PMID 16305752, PMID 11860120, PMID 19393038, PMID 11827942, PMID 12077321

Pathway: De Novo Triacylglycerol Biosynthesis TG(22:0/17:0/8:0) (SMP0108409, PW109451)